Oscillatoria-nigro-viridis (paromita98/RECONSTRUCTION-OF-GENOME-SCALE-METABOLIC-MODEL): starch degradation III
Organism: an organism or community that the file does not name
9 reactions and 2 genes.

reaction | equation | compartment | EC | gene rule | PMID
rxn00778_c0: D-Ribose 1,5-phosphomutase | Ribose 1-phosphate <-> ribose-5-phosphate | cytosol | 5.4.2.2, 2.7.5.1 | - | -
rxn02379_c0: alpha-D-Hexose 1-phosphate 1,6-phosphomutase | alpha-D-Hexose 1-phosphate <-> alpha-D-Hexose 6-phosphate | cytosol | 5.4.2.2, 2.7.5.1 | - | -
rxn06096_c0: 1,4-alpha-D-Glucan:orthophosphate alpha-D-glucosyltransferase | Phosphate + Starch -> Glucose-1-phosphate + Amylose | cytosol | 2.4.1.1 | NC_019729_1_1120273_1122351 | -
rxn00704_c0: alpha-D-Glucose 1-phosphate 1,6-phosphomutase | Glucose-1-phosphate <-> D-glucose-6-phosphate | cytosol | 5.4.2.2, 2.7.5.1 | - | -
rxn10363_c0: glycogen phosphorylase | Phosphate + branching glycogen <-> Glucose-1-phosphate + glycogen(n-1)branch | cytosol | 2.4.1.1 | NC_019729_1_1120273_1122351 | -
rxn12204_c0: alpha-D-glucose 1,6-phosphomutase | Glucose-1-phosphate <-> beta-D-Glucose 6-phosphate | cytosol | 5.4.2.2, 2.7.5.1 | - | -
rxn06316_c0: Cyclomaltodextrin dextrin-hydrolase (decyclizing) | H2O + Cyclomaltodextrin <-> Maltodextrin | cytosol | 3.2.1.54, 3.2.1.12, 3.2.1.13 | NC_019729_1_2926745_2928058 | -
rxn15115_c0: D-Ribose 1,5-phosphomutase | Ribose 1-phosphate <-> alpha-D-Ribose 5-phosphate | cytosol | 5.4.2.2, 2.7.5.1 | - | -
rxn15594_c0: R06185 | Phosphate + Dextrin -> Glucose-1-phosphate + Amylose | cytosol | 2.4.1.1 | NC_019729_1_1120273_1122351 | -

Genes: NC_019729_1_1120273_1122351, NC_019729_1_2926745_2928058